One subsystem of SRR9220541.asm1 (Gibbons-Lab/2021_microbiome_course_data), a genome-scale metabolic model of an organism or community that the file does not name: 3 reactions and 2 genes.
The model file names no subsystems; reactions are grouped by the subsystem or pathway that their identifiers have in BiGG, VMH, KEGG or MetaCyc, so a group may be only a fragment of its pathway.

1. L-aspartate oxidase, EC 1.4.1.21
   L-Aspartate + Nicotinamide adenine dinucleotide -> 2 H+ + Iminoaspartate + Nicotinamide adenine dinucleotide - reduced  (cytosol)
   Genes: k141_304_55
   Rhea 42440, 42441; KEGG R07410; MetaNetX MNXR96089

2. L-aspartate oxidase, EC 1.4.1.21
   L-Aspartate + Nicotinamide adenine dinucleotide phosphate -> 2 H+ + Iminoaspartate + Nicotinamide adenine dinucleotide phosphate - reduced  (cytosol)
   Genes: k141_304_55
   Rhea 42444, 42445; KEGG R07407; MetaNetX MNXR96090

3. NAPRTase (rev), EC 2.4.2.11
   H+ + Nicotinate + 5-Phospho-alpha-D-ribose 1-diphosphate <-> Nicotinate D-ribonucleotide + Diphosphate  (cytosol)
   Genes: k141_18_23
   Rhea 13393, 13394; MetaNetX MNXR101910

Genes: k141_304_55, k141_18_23

Subsystem: Nicotinate and nicotinamide metabolism